# De Novo Triacylglycerol Biosynthesis TG(i-20:0/i-16:0/i-22:0) (SMP0107529, PW108570)

Organism: Rattus norvegicus
Category: Metabolic

## Description
A triglyceride (TG, triacylglycerol, TAG, or triacylglyceride) is an ester derived from glycerol and three fatty acids. Triglycerides are the main constituents of body fat in humans and other animals, as well as vegetable fat. They are also present in the blood to enable the bidirectional transference of adipose fat and blood glucose from the liver, and are a major component of human skin oils (Wikipedia). De novo biosynthesis of triglycerides is also known as the phosphatidic acid pathway, and it is mainly associated with the liver and adipose tissue. All membrane-localized enzymes are coloured dark green in the image. First, dihydroxyacetone phosphate (or glycerone phosphate) from glycolysis is used by the cytosolic enzyme glycerol-3-phosphate dehydrogenase [NAD(+)] to synthesize sn-glycerol 3-phosphate. Second, the mitochondrial outer membrane enzyme glycerol-3-phosphate acyltransferase esterifies an acyl-group to the sn-1 position of sn-glycerol 3-phosphate to form 1-acyl-sn-glycerol 3-phosphate (lysophosphatidic acid or LPA). The next three steps are localized to the endoplasmic reticulum membrane. The enzyme 1-acyl-sn-glycerol-3-phosphate acyltransferase converts LPA into phosphatidic acid (1,2-diacyl-sn-glycerol 3-phosphate) by esterifying an acyl-group to the sn-2 position of the glycerol backbone. Next, magnesium-dependent phosphatidate phosphatase catalyzes the conversion of phosphatidic acid into diacylglycerol. Last, the enzyme diacylglycerol O-acyltransferase synthesizes triacylglycerol from diacylglycerol and a fatty acyl-CoA.

## Steps
1. NADH + Dihydroxyacetone phosphate + Hydrogen Ion => NAD + Glycerol 3-phosphate; catalyst: Glycerol-3-phosphate dehydrogenase [NAD(+)], cytoplasmic (Gpd1l)
2. Isoeicosanoyl-CoA + Glycerol 3-phosphate => Coenzyme A + LPA(i-20:0/0:0); catalyst: Glycerol-3-phosphate acyltransferase 2, mitochondrial (Gpat2)
3. Transport: LPA(i-20:0/0:0) [Mitochondrial Outer Membrane] => LPA(i-20:0/0:0) [Endoplasmic Reticulum Membrane]
4. LPA(i-20:0/0:0) + Isohexadecanoyl-CoA => Coenzyme A + PA(i-20:0/i-16:0); catalyst: 1-acylglycerol-3-phosphate O-acyltransferase 1
5. Water + PA(i-20:0/i-16:0) => DG(i-20:0/i-16:0/0:0) + Phosphate; catalyst: Lipin 2
6. DG(i-20:0/i-16:0/0:0) + Isodocosanoyl-CoA => Coenzyme A + TG(i-20:0/i-16:0/i-22:0); catalyst: Diacylglycerol O-acyltransferase (Dgat1)

## Linked pathways
Glycolysis via Dihydroxyacetone phosphate

## Proteins
Glycerol-3-phosphate dehydrogenase [NAD(+)] (Gpd1l, D3ZAP9); Glycerol-3-phosphate acyltransferase 2, mitochondrial (Gpat2, D3ZI76); 1-acylglycerol-3-phosphate O-acyltransferase 1; Lipin 2; Diacylglycerol O-acyltransferase 1 (Dgat1, Q9ERM3)

## Metabolites
Coenzyme A; DG(i-20:0/i-16:0/0:0); Dihydroxyacetone phosphate; Glycerol 3-phosphate; Hydrogen Ion; Isodocosanoyl-CoA; Isoeicosanoyl-CoA; Isohexadecanoyl-CoA; LPA(i-20:0/0:0); NAD; NADH; PA(i-20:0/i-16:0); Phosphate; TG(i-20:0/i-16:0/i-22:0); Water